One subsystem of Pseudomonas_SEED_model (gregmedlock/psy_recon), a genome-scale metabolic model of an organism or community that the file does not name: 60 reactions.
The model file names no subsystems; reactions are grouped by the subsystem or pathway that their identifiers have in BiGG, VMH, KEGG or MetaCyc, so a group may be only a fragment of its pathway.

1. ATP phosphohydrolase (protein-secreting), EC 3.6.1.15, 3.6.1.3, 3.6.1.5
   H2O + ATP => ADP + Phosphate + H+  (cytosol_0)

2. guanosine 3 5 bisdiphosphate 3 diphosphohydrolase, EC 3.1.7.2
   H2O + Guanosine 3',5'-bis(diphosphate) => PPi + GDP  (cytosol_0)

3. ATP:AMP phosphotransferase, EC 2.7.4.3
   ATP + AMP + H+ <=> 2 ADP  (cytosol_0)

4. AMP phosphoribohydrolase, EC 3.2.2.4
   H2O + AMP <=> ribose-5-phosphate + Adenine  (cytosol_0)

5. Adenosine ribohydrolase, EC 3.2.2.1, 3.2.2.7, 3.2.2.8
   H2O + Adenosine <=> D-Ribose + Adenine  (cytosol_0)

6. Xanthosine ribohydrolase, EC 3.2.2.1, 3.2.2.8
   H2O + Xanthosine <=> D-Ribose + XAN  (cytosol_0)

7. Inosine ribohydrolase, EC 3.2.2.1, 3.2.2.2, 3.2.2.8
   H2O + Inosine <=> D-Ribose + HYXN  (cytosol_0)

8. Guanosine ribohydrolase, EC 3.2.2.1, 3.2.2.8
   H2O + Guanosine <=> D-Ribose + Guanine  (cytosol_0)

9. GMP diphosphate 5 phospho alpha D ribosyltransferase, EC 2.4.2.22, 2.4.2.7, 2.4.2.8
   PRPP + Guanine => PPi + H+ + GMP  (cytosol_0)

10. Guanosine 5'-monophosphate phosphohydrolase, EC 3.1.3.5
   H2O + GMP => Phosphate + Guanosine  (cytosol_0)

11. Guanosine 3',5'-cyclic phosphate 5'-nucleotidohydrolase, EC 3.1.4.17, 3.1.4.35
   H2O + cGMP <=> H+ + GMP  (cytosol_0)

12. ATP GMP phosphotransferase, EC 2.7.4.8
   ATP + H+ + GMP <=> ADP + GDP  (cytosol_0)

13. Guanine aminohydrolase, EC 3.5.4.3
   H2O + H+ + Guanine => NH3 + XAN  (cytosol_0)

14. hypoxanthine NAD plus oxidoreductase, EC 1.17.1.4
   H2O + NAD + HYXN <=> NADH + H+ + XAN  (cytosol_0)

15. xanthine:NAD+ oxidoreductase, EC 1.1.1.204, 1.17.1.4
   H2O + NAD + XAN => NADH + H+ + Urate  (cytosol_0)

16. XMP:pyrophosphate phosphoribosyltransferase, EC 2.4.2.22, 2.4.2.8
   PRPP + XAN => PPi + H+ + XMP  (cytosol_0)

17. Xanthosine 5'-phosphate phosphohydrolase, EC 3.1.3.5
   H2O + XMP => Phosphate + Xanthosine  (cytosol_0)

18. IMP:NAD+ oxidoreductase, EC 1.1.1.205
   H2O + NAD + IMP <=> NADH + H+ + XMP  (cytosol_0)

19. IMP diphosphate phospho D ribosyltransferase, EC 2.4.2.8
   PRPP + HYXN => PPi + H+ + IMP  (cytosol_0)

20. IMP:L-aspartate ligase (GDP-forming), EC 6.3.4.4
   GTP + L-Aspartate + IMP => Phosphate + GDP + 2 H+ + Adenylosuccinate  (cytosol_0)

21. N6 1 2 dicarboxyethylAMP AMP lyase fumarate forming, EC 4.3.2.2
   Adenylosuccinate <=> AMP + Fumarate  (cytosol_0)

22. 1 5 Phosphoribosyl 5 amino 4 N succinocarboxamide imidazole AMP lyase, EC 4.3.2.2
   SAICAR <=> H+ + Fumarate + AICAR  (cytosol_0)

23. 10 Formyltetrahydrofolate 5 phosphoribosyl 5 amino 4 imidazolecarboxamide formyltransferase, EC 2.1.2.3
   10-Formyltetrahydrofolate + AICAR <=> Tetrahydrofolate + FAICAR  (cytosol_0)

24. 10 Formyltetrahydrofolate 5 phosphoribosylglycinamide formyltransferase, EC 2.1.2.2
   10-Formyltetrahydrofolate + GAR <=> H+ + Tetrahydrofolate + N-Formyl-GAR  (cytosol_0)

25. 5 Phosphoribosylformylglycinamide L glutamine amido ligase ADP forming, EC 6.3.5.3
   H2O + ATP + L-Glutamine + N-Formyl-GAR => ADP + Phosphate + L-Glutamate + H+ + 5'-Phosphoribosylformylglycinamidine  (cytosol_0)

26. 2 Formamido N1 5 phosphoribosylacetamidine cyclo ligase ADP forming, EC 6.3.3.1
   ATP + 5'-Phosphoribosylformylglycinamidine <=> ADP + Phosphate + H+ + AIR  (cytosol_0)

27. IMP 1,2-hydrolase (decyclizing), EC 2.1.2.3, 3.5.4.10
   H2O + IMP <=> FAICAR  (cytosol_0)

28. Inosine 5'-monophosphate phosphohydrolase, EC 3.1.3.5, 3.1.3.99
   H2O + IMP => Phosphate + Inosine  (cytosol_0)

29. AMP aminohydrolase, EC 3.5.4.17, 3.5.4.6
   H2O + AMP + H+ <=> NH3 + IMP  (cytosol_0)

30. AMP diphosphate phospho D ribosyltransferase, EC 2.4.2.7, 2.4.2.8
   PRPP + Adenine => PPi + AMP + H+  (cytosol_0)

31. 2'-Deoxyguanosine 5'-monophosphate phosphohydrolase, EC 3.1.3.5
   H2O + dGMP => Phosphate + Deoxyguanosine  (cytosol_0)

32. Allantoate amidinohydrolase, EC 3.5.3.4
   H2O + Allantoate <=> Urea + Ureidoglycolate  (cytosol_0)

33. Urea amidohydrolase, EC 3.5.1.5
   H2O + 2 H+ + Urea => CO2 + 2 NH3  (cytosol_0)

34. Ureidoglycine aminohydrolase, EC 3.5.3.-, 3.5.3.26
   H2O + Ureidoglycine <=> NH3 + Ureidoglycolate  (cytosol_0)

35. 5 phosphoribosylamine diphosphate phospho alpha D ribosyltransferase glutamate amidating, EC 2.4.2.14
   H2O + L-Glutamine + PRPP => PPi + L-Glutamate + H+ + 5-Phosphoribosylamine  (cytosol_0)

36. 5-Phospho-D-ribosylamine:glycine ligase (ADP-forming), EC 6.3.4.13
   ATP + Glycine + 5-Phosphoribosylamine => ADP + Phosphate + H+ + GAR  (cytosol_0)

37. ATP GDP phosphotransferase, EC 2.7.4.6
   ATP + GDP <=> ADP + GTP  (cytosol_0)

38. Adenosine 5'-monophosphate phosphohydrolase, EC 3.1.3.5
   H2O + AMP => Phosphate + Adenosine  (cytosol_0)

39. ATP:adenosine 5'-phosphotransferase, EC 2.7.1.20, 2.7.1.74
   ATP + Adenosine <=> ADP + AMP + H+  (cytosol_0)

40. Adenosine aminohydrolase, EC 3.5.4.4
   H2O + H+ + Adenosine => NH3 + Inosine  (cytosol_0)

41. P1 P4 bis5 adenosyl tetraphosphate nucleotidebisphosphohydrolase, EC 3.6.1.41
   H2O + AppppA => 2 ADP  (cytosol_0)

42. ATP:(d)GMP phosphotransferase, EC 2.7.4.12, 2.7.4.8
   ATP + H+ + dGMP <=> ADP + dGDP  (cytosol_0)

43. ATP dGDP phosphotransferase, EC 2.7.4.6
   ATP + dGDP <=> ADP + dGTP  (cytosol_0)

44. 1 5 Phosphoribosyl 5 amino 4 carboxyimidazole L aspartate ligase ADP forming, EC 6.3.2.6
   ATP + L-Aspartate + 5'-Phosphoribosyl-4-carboxy-5-aminoimidazole => ADP + Phosphate + H+ + SAICAR  (cytosol_0)

45. ATP IDP phosphotransferase, EC 2.7.4.6
   ATP + IDP <=> ADP + ITP  (cytosol_0)

46. ADPribose ribophosphohydrolase, EC 3.6.1.-, 3.6.1.13, 3.6.1.21
   H2O + ADPribose => AMP + 2 H+ + ribose-5-phosphate  (cytosol_0)

47. 2 Deoxyadenosine 5 diphosphate oxidized thioredoxin 2 oxidoreductase, EC 1.17.4.1
   ADP + trdrd => H2O + dADP + trdox  (cytosol_0)

48. ATP dAMP phosphotransferase, EC 2.7.4.11, 2.7.4.3
   ATP + H+ + dAMP <=> ADP + dADP  (cytosol_0)

49. ATP dADP phosphotransferase, EC 2.7.4.6
   ATP + dADP <=> ADP + dATP  (cytosol_0)

50. ATP:sulfate adenylyltransferase, EC 2.7.7.4
   ATP + Sulfate <=> PPi + APS  (cytosol_0)

51. ATP:adenylylsulfate 3'-phosphotransferase, EC 2.7.1.25
   ATP + APS <=> ADP + 3-phosphoadenylylsulfate + H+  (cytosol_0)

52. ATP GTP 3 diphosphotransferase, EC 2.7.6.5
   ATP + GTP <=> AMP + 2 H+ + Guanosine 5'-triphosphate,3'-diphosphate  (cytosol_0)

53. ATP diphosphate lyase cyclizing 3 5 cyclic AMP forming, EC 4.6.1.1
   ATP => PPi + H+ + cAMP  (cytosol_0)

54. Adenosine 3',5'-phosphate 5'-nucleotidohydrolase, EC 3.1.4.17, 3.1.4.53
   H2O + cAMP <=> AMP + H+  (cytosol_0)

55. 2'-Deoxyadenosine 5'-monophosphate phosphohydrolase, EC 3.1.3.5
   H2O + dAMP => Phosphate + Deoxyadenosine  (cytosol_0)

56. Deoxyadenosine aminohydrolase, EC 3.5.4.4
   H2O + H+ + Deoxyadenosine => NH3 + Deoxyinosine  (cytosol_0)

57. 2 Deoxyguanosine 5 diphosphate oxidized thioredoxin 2 oxidoreductase, EC 1.17.4.1
   GDP + trdrd => H2O + dGDP + trdox  (cytosol_0)

58. 5-Hydroxyisourate amidohydrolase, EC 3.5.2.17
   H2O + 5-Hydroxyisourate => H+ + 5-Hydroxy-2-oxo-4-ureido-2,5-dihydro-1H-imidazole-5-carboxylate  (cytosol_0)

59. rxn04457
   5-Hydroxy-2-oxo-4-ureido-2,5-dihydro-1H-imidazole-5-carboxylate => CO2 + (R)-Allantoin  (cytosol_0)

60. rxn03323, EC 3.5.3.-
   H2O + 2 H+ + 5-Ureido-4-imidazole carboxylate <=> CO2 + NH3 + 5-Amino-4-imidazole carboxylate  (cytosol_0)

Subsystem: Purine metabolism